Valine, leucine, and isoleucine metabolism in Cutibacterium acnes HL096PA3
Subsystem of AGORA2 Cutibacterium acnes HL096PA3, a genome-scale metabolic model of Cutibacterium acnes HL096PA3, version 2.01. It holds 29 reactions and 26 genes.

reaction | equation | compartment | EC | gene rule | PMID
3-methylbutanoyl-CoA:enzyme N6-(dihydrolipoyl)lysine | dihydrolipoamide + Isovaleryl-CoA <=> S-(2-Methylbutanoyl)-dihydrolipoamide + Coenzyme A | cytosol | 2.3.1.168 | HMPREF9337_RS10250 or HMPREF9337_RS06825 | -
(S)-2-methylbutanoyl-CoA:enzyme N6-(dihydrolipoyl)lysine S-(2-methylbutanoyl)transferase | 2-methylbutanoyl-CoA(4-) + dihydrolipoamide <=> S-(2-Methylbutanoyl)-dihydrolipoamide + Coenzyme A | cytosol | 2.3.1.168 | HMPREF9337_RS06825 or HMPREF9337_RS10250 | -
acyl-CoA dehydrogenase (Isobutiryl-CoA) | 2 isobutyryl-CoA(4-) + O2 => 2 2-Methylprop-2-enoyl-CoA + 2 Water | cytosol | 1.3.8.1 | HMPREF9337_RS00105 | -
(2S)-alpha-Leucine 2,3-aminomutase | L-leucine <=> (3R)-beta-Leucine | cytosol | - | WP_002519589.1 or HMPREF9337_RS05845 or HMPREF9337_RS11190 or WP_002515532.1 | -
2-methylpropanoyl-coa[c]:enzyme N6-(dihydrolipoyl)lysine | dihydrolipoamide + isobutyryl-CoA(4-) <=> S-(2-Methylpropanoyl)-dihydrolipoamide + Coenzyme A | cytosol | 2.3.1.168 | HMPREF9337_RS06825 or HMPREF9337_RS10250 | -
Isoleucine Transaminase | 2-Oxoglutarate + L-isoleucine <=> 3-methyl-2-oxopentanoate + L-glutamate | cytosol | 2.6.1.42 | 765057.3.1939_18.peg | -
2-oxoisovalerate dehydrogenase (acylating; 3-methyl-2-oxopentanoate) | 3-methyl-2-oxopentanoate + Coenzyme A + Nicotinamide adenine dinucleotide => 2-methylbutanoyl-CoA(4-) + Carbon dioxide + Nicotinamide adenine dinucleotide - reduced | cytosol | 1.2.1.25 | - | -
(S)-2-methylbutanoyl-CoA:oxygen 2,3-oxidoreductase | 2 2-methylbutanoyl-CoA(4-) + O2 => 2 2-methylcrotonoyl-CoA(4-) + 2 Water | cytosol | 1.3.8.1 | HMPREF9337_RS00105 | -
Leucine Transaminase | 2-Oxoglutarate + L-leucine <=> 4-methyl-2-oxopentanoate + L-glutamate | cytosol | 2.6.1.42, 2.6.1.6, 2.6.1.67 | 765057.3.1939_18.peg | -
Valine Transaminase | 2-Oxoglutarate + L-valine <=> 3-methyl-2-oxobutanoate + L-glutamate | cytosol | 2.6.1.42, 2.6.1.6 | 765057.3.1939_18.peg | -
3-methyl-2-oxobutanoate synthase | 3-Carboxy-3-hydroxy-4-methylpentanoate + Coenzyme A + proton <=> 3-methyl-2-oxobutanoate + Acetyl-CoA + Water | cytosol | 2.3.3.13, 4.1.3.12 | 765057.3.1174.peg | -
(2R,3S)-3-methylmalate:NAD+ oxidoreductase | D-erythro-3-Methylmalate + Nicotinamide adenine dinucleotide => 2-Oxobutanoate + Carbon dioxide + Nicotinamide adenine dinucleotide - reduced | cytosol | - | 765057.3.1937.peg | -
(S)-2-Aceto-2-hydroxybutanoate pyruvate-lyase (carboxylating) | 2-Oxobutanoate + Hydroxy ethyl Thiamin diphosphate <=> (S)-2-Aceto-2-hydroxybutanoate + Thiamine diphosphate | cytosol | 2.2.1.6 | 765057.3.1933_6.peg or 765057.3.1934_7.peg | -
(S)-2-Aceto-2-hydroxybutanoate isomerase | (S)-2-Aceto-2-hydroxybutanoate <=> (R)-3-Hydroxy-3-methyl-2-oxopentanoate | cytosol | 1.1.1.86, 5.4.99.3 | (WP_002516503.1 or HMPREF9337_RS09370) or (HMPREF9337_RS09370 or WP_002516503.1) | -
(R)-2,3-Dihydroxy-3-methylpentanoate:NADP+ oxidoreductase | (R)-2,3-Dihydroxy-3-methylpentanoate + Nicotinamide adenine dinucleotide phosphate <=> (R)-3-Hydroxy-3-methyl-2-oxopentanoate + proton + Nicotinamide adenine dinucleotide phosphate - reduced | cytosol | 1.1.1.86 | (WP_002516503.1 or HMPREF9337_RS09370) or (WP_002516503.1 or HMPREF9337_RS09370) | -
ketol-acid reductoisomerase (2-Acetolactate) | (S)-2-Aceto-2-hydroxybutanoate + proton + Nicotinamide adenine dinucleotide phosphate - reduced <=> (R)-2,3-Dihydroxy-3-methylpentanoate + Nicotinamide adenine dinucleotide phosphate | cytosol | 1.1.1.86 | 765057.3.1935.peg | -
pyruvatethiamin diphosphate acetaldehydetransferase | proton + Pyruvate + Thiamine diphosphate => Carbon dioxide + Hydroxy ethyl Thiamin diphosphate | cytosol | 2.2.1.6 | ((HMPREF9337_RS09365 or WP_002516510.1) and HMPREF9337_RS09360) or HMPREF9337_RS05430 or (HMPREF9337_RS10260 and HMPREF9337_RS10255) | -
2-Acetolactate pyruvate-lyase (carboxylating) | (S)-2-Acetolactate + Thiamine diphosphate <=> Hydroxy ethyl Thiamin diphosphate + Pyruvate | cytosol | 2.2.1.6 | 765057.3.1933_6.peg or 765057.3.1934_7.peg | -
Lipoamide synthase | S-Acetyldihydrolipoamide + Thiamine diphosphate => Hydroxy ethyl Thiamin diphosphate + lipoamide | cytosol | 1.2.4.1 | HMPREF9337_RS05430 or (HMPREF9337_RS10255 and HMPREF9337_RS10260) | -
3-isopropylmalate dehydrogenase (EC 1.1.1.85) | 3-Carboxy-2-hydroxy-4-methylpentanoate + Nicotinamide adenine dinucleotide <=> 3-Carboxy-4-methyl-2-oxopentanoate + proton + Nicotinamide adenine dinucleotide - reduced | cytosol | 1.1.1.85 | 765057.3.1937.peg | -
2-Oxo-4-methyl-3-carboxypentanoate decarboxylation | 3-Carboxy-4-methyl-2-oxopentanoate + proton => 4-methyl-2-oxopentanoate + Carbon dioxide | cytosol | 1.1.1.85 | - | -
3-isopropylmalate dehydratase | 3-Carboxy-2-hydroxy-4-methylpentanoate <=> 2-Isopropylmaleate + Water | cytosol | 4.2.1.33 | 765057.3.1944_15.peg or 765057.3.1945_15.peg or 765057.3.1946_16.peg | -
2-isopropylmalate hydratase | 2-Isopropylmaleate + Water <=> 3-Carboxy-3-hydroxy-4-methylpentanoate | cytosol | 4.2.1.33 | 765057.3.1944_15.peg or 765057.3.1945_15.peg or 765057.3.1946_16.peg | -
ketol-acid reductoisomerase (2,3-dihydroxy-3-methylbutanoate) | (R)-2,3-Dihydroxy-3-methylbutanoate + Nicotinamide adenine dinucleotide phosphate <=> (S)-2-Acetolactate + proton + Nicotinamide adenine dinucleotide phosphate - reduced | cytosol | 1.1.1.86 | 765057.3.1935.peg | -
(S)-2-Acetolactate isomerase | (S)-2-Acetolactate <=> 2-Oxo-3-hydroxyisovalerate | cytosol | 5.4.99.3, 1.1.1.86 | 765057.3.1935.peg | -
ketol-acid reductoisomerase (2,3-dihydroxy-3-methylbutanoate) | (R)-2,3-Dihydroxy-3-methylbutanoate + Nicotinamide adenine dinucleotide phosphate <=> 2-Oxo-3-hydroxyisovalerate + proton + Nicotinamide adenine dinucleotide phosphate - reduced | cytosol | 1.1.1.86 | 765057.3.1935.peg | -
Methylmalonyl Coenzyme A Decarboxylase | proton + (S)-methylmalonyl-CoA(5-) => Carbon dioxide + Propanoyl-CoA | cytosol | 4.1.1.9 | - | -
(2R,3S)-2-methylmalyl-CoA hydro-lyase (2-methylfumaryl-CoA-forming) | L-erythro-3-Methylmalyl-CoA <=> Water + proton + Mesaconyl-CoA | cytosol | - | WP_002515985.1 | -
methylmalonate-semialdehyde dehydrogenase (propanol) | Coenzyme A + Nicotinamide adenine dinucleotide + Propanal => proton + Nicotinamide adenine dinucleotide - reduced + Propanoyl-CoA | cytosol | 1.2.1.27 | HMPREF9337_RS11475 | -